One subsystem of Path2Models BMID000000141912, a genome-scale metabolic model of Chlorobaculum parvum (strain NCIB 8327): 3 reactions and 7 genes.
The model assigns no subsystems; reactions are grouped by the KEGG pathway of their KEGG reaction, so a group may be only a fragment of its pathway. Arrows are two-way because the pipeline did not curate directions.

reaction | equation | compartment | EC | gene rule | PMID
Palmitate:CoA ligase (AMP-forming) | diphosphate(3-) + AMP + palmitoyl-CoA <=> palmitate + CoA + ATP | intracellular | 6.2.1.12, 6.2.1.3 | Cpar_1101 or Cpar_2010 | -
primary_alcohol:NAD+ oxidoreductase | H(+) + NADH(2-) + aldehyde <=> NAD(+) + a primary alcohol | intracellular | 1.1.1.1, 1.1.1.71 | Cpar_1277 or MetaCyc_GH95_1310_MONOMER | -
Aldehyde:NAD+ oxidoreductase | H2O + aldehyde + NAD(+) <=> 2 H(+) + NADH(2-) + fatty acid anion | intracellular | 1.2.1.3, 1.2.1.5 | Cpar_0328 or MetaCyc_GH95_342_MONOMER or MetaCyc_GH95_401_MONOMER | -

Subsystem: Fatty acid degradation